# Cardiolipin Biosynthesis CL(18:4(6Z,9Z,12Z,15Z)/20:3(11Z,14Z,17Z)/18:1(9Z)/20:2(11Z,14Z)) (SMP0248282)

Organism: Homo sapiens
Category: Metabolic

## Summary
Cardiolipin (CL) is an important component of the inner mitochondrial membrane where it constitutes about 20% of the total lipid composition. It is essential for the optimal function of numerous enzymes that are involved in mitochondrial energy metabolism (Wikipedia). Cardiolipin biosynthesis occurs mainly in the mitochondria, but there also exists an alternative synthesis route for CDP-diacylglycerol that takes place in the endoplasmic reticulum. This second route may supplement this pathway. All membrane-localized enzymes are coloured dark green in the image. First, dihydroxyacetone phosphate (or glycerone phosphate) from glycolysis is used by the cytosolic enzyme glycerol-3-phosphate dehydrogenase [NAD(+)] to synthesize sn-glycerol 3-phosphate. Second, the mitochondrial outer membrane enzyme glycerol-3-phosphate acyltransferase esterifies an acyl-group to the sn-1 position of sn-glycerol 3-phosphate to form 1-acyl-sn-glycerol 3-phosphate (lysophosphatidic acid or LPA). Third, the enzyme 1-acyl-sn-glycerol-3-phosphate acyltransferase converts LPA into phosphatidic acid (PA or 1,2-diacyl-sn-glycerol 3-phosphate) by esterifying an acyl-group to the sn-2 position of the glycerol backbone. PA is then transferred to the inner mitochondrial membrane to continue cardiolipin synthesis. Fourth, magnesium-dependent phosphatidate cytidylyltransferase catalyzes the conversion of PA into CDP-diacylglycerol. Fifth, CDP-diacylglycerol--glycerol-3-phosphate 3-phosphatidyltransferase synthesizes phosphatidylglycerophosphate (PGP). Sixth, phosphatidylglycerophosphatase and protein-tyrosine phosphatase dephosphorylates PGP to form phosphatidylglycerol (PG). Last, cardiolipin synthase catalyzes the synthesis of cardiolipin by transferring a phosphatidyl group from a second CDP-diacylglycerol to PG. It requires a divalent metal cation cofactor.

## Proteins
Glycerol-3-phosphate dehydrogenase [NAD(+)], cytoplasmic (GPD1, P21695); 1-Acyl-sn-glycerol-3-phosphate acyltransferase epsilon (AGPAT5, Q9NUQ2); Phosphatidate cytidylyltransferase 2 (CDS2, O95674); CDP-diacylglycerol--glycerol-3-phosphate 3-phosphatidyltransferase, mitochondrial (PGS1, Q32NB8); Phosphatidylglycerophosphatase and protein-tyrosine phosphatase 1 (PTPMT1, Q8WUK0); Cardiolipin synthase (CRLS1, Q9UJA2); Glycerol-3-phosphate acyltransferase

## Genes in the diagram
GPAM

## Metabolites
Coenzyme A; Cytidine monophosphate; Cytidine triphosphate; Dihydroxyacetone phosphate; Eicosatrienoyl-CoA; Glycerol 3-phosphate; Hydrogen Ion; LysoPA(18:4(6Z,9Z,12Z,15Z)/0:0); NAD; NADH; PG(16:0/16:0); Phosphate; Pyrophosphate; Stearidonoyl-CoA; Water

## Reactions among these elements
1. Dihydroxyacetone phosphate + NADH => Glycerol 3-phosphate + NAD; catalysed by Glycerol-3-phosphate dehydrogenase [NAD(+)], cytoplasmic (GPD1)
2. Stearidonoyl-CoA + Glycerol 3-phosphate => Coenzyme A + LysoPA(18:4(6Z,9Z,12Z,15Z)/0:0); catalysed by Glycerol-3-phosphate acyltransferase (GPAM)

## References
PMID 16678169, PMID 21173190, PMID 22409430, PMID 18238778, PMID 24549054, PMID 7772607, PMID 14702039, PMID 17974005